Organism: Saccharomyces cerevisiae S288C
Source: YMDB

## Reactions of these enzymes among the pathway's metabolites
1. PA(12:0/14:0) + Hydrogen Ion + Cytidine triphosphate => Pyrophosphate + CDP-DG(12:0/14:0); enzyme: Phosphatidate cytidylyltransferase (CDS1), Phosphatidate cytidylyltransferase, mitochondrial (TAM41)
2. CDP-DG(12:0/14:0) + Glycerol 3-phosphate => PGP(16:0/16:0) + Hydrogen Ion + Cytidine monophosphate; enzyme: CDP-diacylglycerol--glycerol-3-phosphate 3-phosphatidyltransferase (PGS1)
3. PGP(16:0/16:0) + water => phosphate + PG(16:0/16:0); enzyme: Phosphatidylglycerophosphatase GEP4, mitochondrial (GEP4)
4. PG(16:0/16:0) + CDP-DG(14:1(11Z)/22:1(9Z)) => Cytidine monophosphate + Hydrogen Ion + CL(12:0/14:0/14:1(11Z)/22:1(9Z)); enzyme: Cardiolipin synthase (CRD1)
5. CL(12:0/14:0/14:1(11Z)/22:1(9Z)) => 1-MLCL(0:0/16:0/16:0/16:0); enzyme: Cld1p (N1P9W4)
6. 2-MLCL(16:0/16:0/16:0/0:0) => CL(12:0/14:0/14:1(11Z)/22:1(9Z)); enzyme: Taz1p (N1NWI7)

## Proteins
Probable 1-acyl-sn-glycerol-3-phosphate acyltransferase (SLC1, YDL052C, P33333); Glycerol-3-phosphate O-acyltransferase 1 (GPT1, YBL011W, P32784); Glycerol-3-phosphate O-acyltransferase 2 (GPT2, YKR067W, P36148); Lysophospholipid acyltransferase (ALE1, YOR175C, Q08548); CDP-diacylglycerol--glycerol-3-phosphate 3-phosphatidyltransferase (PGS1, YCL004W, P25578); Phosphatidate cytidylyltransferase (CDS1, YBR029C, P38221); Cardiolipin synthase (CRD1, YDL142C, Q07560); Lipase 5 (TGL5, YOR081C, Q12043); Lipase 4 (TGL4, YKR089C, P36165); Phosphatidylglycerophosphatase GEP4, mitochondrial (GEP4, YHR100C, P38812); Taz1p (N1NWI7); Cld1p (N1P9W4); Mitochondrial distribution and morphology protein 35 (MDM35, YKL053C-A, O60200); Mitochondrial distribution and morphology protein 10 (MDM10, YAL010C, P18409); Maintenance of mitochondrial morphology protein 1 (MMM1, YLL006W, P41800); Mitochondrial distribution and morphology protein 34 (MDM34, YGL219C, P53083); Phosphatidate cytidylyltransferase, mitochondrial (TAM41, YGR046W, P53230); Protein UPS1, mitochondrial (UPS1, YLR193C, Q05776); Lysophosphatidic acid:oleoyl-CoA acyltransferase 1 (LOA1, YPR139C, Q06508); Mitochondrial distribution and morphology protein 12 (MDM12, YOL009C, Q92328)

## Metabolites
Coenzyme A; Glycerol 3-phosphate; Pyrophosphate; LPA(16:0/0:0); Cytidine triphosphate; Palmityl-CoA; Dihydroxyacetone phosphate; Cytidine monophosphate; NADPH; NADP; hexadec-2-enoyl-CoA; palmitoyl-CoA; hydron; water; phosphate; PA(16:0/16:1(9Z)); CL(12:0/14:0/14:1(11Z)/22:1(9Z)); 1-MLCL(0:0/16:0/16:0/16:0); 2-MLCL(16:0/16:0/16:0/0:0); CDP-DG(12:0/14:0); CDP-DG(14:1(11Z)/22:1(9Z)); PA(12:0/14:0); PGP(16:0/16:0); PG(16:0/16:0); Glycerone phosphate

Pathway: Cardiolipin Biosynthesis CL(12:0/14:0/14:1(11Z)/22:1(9Z)) (PW006140)